Pathway: Ribosome biogenesis in eukaryotes - Thalassotalea sp. PS06
KEGG pathway thap03008
Organism: Thalassotalea sp. PS06 (Prokaryotes > Bacteria > other Gammaproteobacteria > Thalassotalea)
Genes are placed on KEGG's reference pathway by orthology. The organism may not use every step.
Class: Genetic Information Processing > Translation

Genes:
  FNC98_12080: ribonuclease III [K03685; EC 3.1.26.3]
  FNC98_00920: oligoribonuclease [K13288; EC 3.1.-.-]
